One subsystem of AGORA 1.03 Lactobacillus oris F0423, a genome-scale metabolic model of Lactobacillus oris F0423: 66 reactions and 36 genes.

reaction | equation | compartment | EC | gene rule | PMID
Adenylate Kinase | AMP + ATP <=> 2 ADP | cytosol | 2.7.4.3 | 944562.4.peg.1971 | -
Adentylate Kinase (GTP) | AMP + GTP <=> ADP + GDP | cytosol | 2.7.4.10, 2.7.4.4 | 944562.4.peg.1971 | -
ADPribose Diphosphatase | ADPribose + H2O => AMP + 2 H+ + alpha-D-Ribose 5-phosphate | cytosol | 3.6.1.13 | g.28499.CDS.886 | -
3, 5-Bisphosphate Nucleotidase | H2O + adenosine 3,5-bismonophosphate(4-) => AMP + phosphate | cytosol | 3.1.3.7, 3.1.3.97 | unknown gene | -
ATPcytidine 5-Phosphotransferase | ATP + Cytidine => ADP + CMP + H+ | cytosol | 2.7.1.213, 2.7.1.48 | g.28499.CDS.1121 | -
cytidine kinase (GTP) | Cytidine + GTP => CMP + GDP + H+ | cytosol | 2.7.1.213, 2.7.1.48 | g.28499.CDS.1121 | -
Cytidylate Kinase (CMP) | ATP + CMP <=> ADP + CDP | cytosol | 2.7.4.14, 2.7.4.25 | g.28499.CDS.475 | -
adenylate kinase (CTP) | AMP + CTP <=> ADP + CDP | cytosol | - | 944562.4.peg.1971 | -
Nucleoside-Diphosphate Kinase (ATP:CDP) | ATP + CDP <=> ADP + CTP | cytosol | 2.7.4.6 | g.28499.CDS.976 | -
ribonucleoside-triphosphate reductase (CTP) | CTP + Reduced thioredoxin => dCTP + H2O + Oxidized thioredoxin | cytosol | 1.17.4.2 | g.28499.CDS.399 | -
adenylate kinase (dCTP) | AMP + dCTP <=> ADP + dCDP | cytosol | - | 944562.4.peg.1971 | -
Cytidylate Kinase (dCMP) | ATP + dCMP <=> ADP + dCDP | cytosol | 2.7.4.13, 2.7.4.14, 2.7.4.25 | g.28499.CDS.475 | -
Nucleoside-Diphosphate Kinase (ATP:dCDP) | ATP + dCDP <=> ADP + dCTP | cytosol | 2.7.4.6 | g.28499.CDS.976 | -
Ribonucleoside-Diphosphate Reductase (CDP) | CDP + Reduced thioredoxin => dCDP + H2O + Oxidized thioredoxin | cytosol | 1.17.4.1 | g.28499.CDS.1854 and g.28499.CDS.1327 and g.28499.CDS.1810 | -
Deoxyuridine Kinase (ATP:Deoxyuridine) | ATP + Deoxyuridine => ADP + dUMP + H+ | cytosol | 2.7.1.145, 2.7.1.21 | g.28499.CDS.1684 | -
Thymidylate Synthase | dUMP + 5,10-Methylenetetrahydrofolate => 7,8-Dihydrofolate + dTMP | cytosol | 2.1.1.45 | g.28499.CDS.840 | -
DTMP Kinase | ATP + dTMP => ADP + dTDP | cytosol | 2.7.4.12, 2.7.4.13, 2.7.4.9 | g.28499.CDS.1033 | -
adenylate kinase (dTTP) | AMP + dTTP <=> ADP + dTDP | cytosol | - | 944562.4.peg.1971 | -
Nucleoside-Diphosphate Kinase (ATP:dTDP) | ATP + dTDP <=> ADP + dTTP | cytosol | 2.7.4.6 | g.28499.CDS.976 | -
Nucleoside triphosphate pyrophosphorylase (dttp) | dTTP + H2O => dTMP + H+ + Diphosphate | cytosol | 3.6.1.19, 3.6.1.9 | - | -
ATP:dUMP Phosphotransferase | ATP + dUMP <=> ADP + dUDP | cytosol | - | g.28499.CDS.268 or (g.28499.CDS.1605 or g.28499.CDS.1053) | -
adenylate kinase (dUTP) | AMP + dUTP <=> ADP + dUDP | cytosol | - | 944562.4.peg.1971 | -
Nucleoside-Diphosphate Kinase (ATP:dUDP) | ATP + dUDP <=> ADP + dUTP | cytosol | 2.7.4.6 | g.28499.CDS.976 | -
Deoxyuridine Phosphorylase | Deoxyuridine + phosphate <=> 2-Deoxy-D-ribose 1-phosphate + uracil | cytosol | 2.4.2.1, 2.4.2.2, 2.4.2.3 | (g.28499.CDS.1674 or g.28499.CDS.717) or g.28499.CDS.913 | -
Inosine hydrolase | H2O + Inosine => Hypoxanthine + D-ribose | cytosol | 3.2.2.1, 3.2.2.2, 3.2.2.8 | g.28499.CDS.308 or g.28499.CDS.1262 or g.28499.CDS.330 or g.28499.CDS.604 or g.28499.CDS.541 | -
Nucleoside-Diphosphate Kinase (ATP:GDP) | ATP + GDP <=> ADP + GTP | cytosol | 2.7.4.6 | g.28499.CDS.976 | -
Nucleoside-Diphosphate Kinase (ATP:UDP) | ATP + UDP <=> ADP + UTP | cytosol | 2.7.4.6 | 944562.4.peg.922 | -
CTP Synthase (NH3) | ATP + Ammonium + UTP => ADP + CTP + 2 H+ + phosphate | cytosol | 6.3.4.2 | g.28499.CDS.443 or g.28499.CDS.739 | -
UTPcytidine 5-phosphotransferase | Cytidine + UTP => CMP + H+ + UDP | cytosol | - | g.28499.CDS.1121 | -
ribonucleoside-triphosphate reductase (UTP) | Reduced thioredoxin + UTP => dUTP + H2O + Oxidized thioredoxin | cytosol | 1.17.4.2 | g.28499.CDS.399 | -
Uridine triphosphate:AMP phosphotransferase | AMP + UTP <=> ADP + UDP | cytosol | - | 944562.4.peg.1971 | -
5-Nucleotidase (AMP) | AMP + H2O => Adenosine + phosphate | cytosol | 3.1.3.5 | - | -
Adenosine Kinase | Adenosine + ATP => ADP + AMP + H+ | cytosol | 2.7.1.20, 2.7.1.74 | g.28499.CDS.661 | -
Purine-Nucleoside Phosphorylase (Adenosine) | Adenosine + phosphate <=> Adenine + alpha-D-Ribose 1-phosphate | cytosol | 2.4.2.1 | g.28499.CDS.1674 or g.28499.CDS.717 | -
Purine-Nucleoside Phosphorylase (Xanthosine) | phosphate + xanthosine <=> alpha-D-Ribose 1-phosphate + Xanthine | cytosol | 2.4.2.-, 2.4.2.1 | g.28499.CDS.717 or g.28499.CDS.1674 | -
Ribonucleoside-Diphosphate Reductase (ADP) | ADP + Reduced thioredoxin => dADP + H2O + Oxidized thioredoxin | cytosol | 1.17.4.1 | g.28499.CDS.1810 and g.28499.CDS.1854 and g.28499.CDS.1327 | -
adenylate kinase (dATP) | AMP + dATP <=> ADP + dADP | cytosol | - | 944562.4.peg.1971 | -
guanylate kinase (GMPdATP) | dATP + GMP <=> dADP + GDP | cytosol | 2.7.4.8 | g.28499.CDS.1053 or g.28499.CDS.1605 | -
Nucleoside-Diphosphate Kinase (ATP:dADP) | ATP + dADP <=> ADP + dATP | cytosol | 2.7.4.6 | g.28499.CDS.976 | -
ATP:AMP Phosphotransferase Ec:2.7.4.11 | ATP + dAMP(2-) <=> ADP + dADP | cytosol | - | g.28499.CDS.1964 | -
Ribonucleoside-Diphosphate Reductase (GDP) | GDP + Reduced thioredoxin => dGDP + H2O + Oxidized thioredoxin | cytosol | 1.17.4.1 | g.28499.CDS.1810 and g.28499.CDS.1854 and g.28499.CDS.1327 | -
adenylate kinase (dGTP) | AMP + dGTP <=> ADP + dGDP | cytosol | - | 944562.4.peg.1971 | -
Deoxyguanylate Kinase (dGMP:ATP) | ATP + dGMP <=> ADP + dGDP | cytosol | 2.7.4.12, 2.7.4.13, 2.7.4.8 | (g.28499.CDS.1053 or g.28499.CDS.1605) or (g.28499.CDS.1605 or g.28499.CDS.1053) | -
Nucleoside-Diphosphate Kinase (ATP:dGDP) | ATP + dGDP <=> ADP + dGTP | cytosol | 2.7.4.6 | g.28499.CDS.976 | -
Nucleoside triphosphate tripolyhydrolase | dGTP + H2O => Deoxyguanosine + triphosphate(5-) | cytosol | 3.1.5.1 | g.28499.CDS.434 | -
ATP:Deoxyguanosine 5-Phosphotransferase | ATP + Deoxyguanosine => ADP + dGMP + H+ | cytosol | - | ((g.28499.CDS.2018 or g.28499.CDS.620) and (g.28499.CDS.2018 or g.28499.CDS.620)) or (g.28499.CDS.620 or g.28499.CDS.2018) | -
5-Nucleotidase (dGMP) | dGMP + H2O => Deoxyguanosine + phosphate | cytosol | 3.1.3.5, 3.1.3.89 | - | -
adenylate kinase (Inorganic triphosphate) | AMP + triphosphate(5-) <=> ADP + Diphosphate | cytosol | 2.7.4.3 | g.28499.CDS.1964 | -
Ribonucleoside-Diphosphate Reductase (UDP) | Reduced thioredoxin + UDP => dUDP + H2O + Oxidized thioredoxin | cytosol | 1.17.4.1 | g.28499.CDS.1327 and g.28499.CDS.1854 and g.28499.CDS.1810 | -
ribonucleoside-triphosphate reductase (ATP) | ATP + Reduced thioredoxin => dATP + H2O + Oxidized thioredoxin | cytosol | 1.17.4.2 | g.28499.CDS.399 | -
ribonucleoside-triphosphate reductase (GTP) | GTP + Reduced thioredoxin => dGTP + H2O + Oxidized thioredoxin | cytosol | 1.17.4.2 | g.28499.CDS.399 | -
Thymidine Kinase (ATP:Thymidine) | ATP + Thymidine => ADP + dTMP + H+ | cytosol | 2.7.1.145, 2.7.1.21 | g.28499.CDS.1684 | -
UMP Kinase | ATP + UMP <=> ADP + UDP | cytosol | 2.7.4.14, 2.7.4.22, 2.7.4.4 | 944562.4.peg.647 | -
Adenylosuccinate Synthase | L-aspartate(1-) + GTP + IMP => N6-(1,2-Dicarboxyethyl)-AMP + GDP + 2 H+ + phosphate | cytosol | 6.3.4.4 | 944562.4.peg.353 | -
ITPcytidine 5-phosphotransferase | Cytidine + ITP(3-) => CMP + H+ + IDP(3-) | cytosol | - | g.28499.CDS.475 | -
Nucleoside-Diphosphate Kinase (ATP:IDP) | ATP + IDP(3-) <=> ADP + ITP(3-) | cytosol | 2.7.4.6 | g.28499.CDS.976 | -
Deoxyadenosine Kinase | ATP + 2-deoxyadenosine => ADP + dAMP(2-) + H+ | cytosol | 2.7.1.145, 2.7.1.74, 2.7.1.76 | (g.28499.CDS.2018 or g.28499.CDS.620) and (g.28499.CDS.620 or g.28499.CDS.2018) | -
5-Nucleotidase (dAMP) | dAMP(2-) + H2O => 2-deoxyadenosine + phosphate | cytosol | 3.1.3.5, 3.1.3.89 | - | -
Guanylate Kinase (GMP:ATP) | ATP + GMP <=> ADP + GDP | cytosol | 2.7.4.8 | (g.28499.CDS.1605 or g.28499.CDS.1053) or (g.28499.CDS.1053 or g.28499.CDS.1605) | -
GMP Reductase | GMP + 2 H+ + NADPH => IMP + NADP+ + Ammonium | cytosol | 1.7.1.7 | g.28499.CDS.825 | -
IMP Dehydrogenase | H2O + IMP + NAD+ => H+ + NADH + Xanthosine 5-phosphate | cytosol | 1.1.1.205 | 944562.4.peg.241 | -
GMP Synthase | ATP + L-glutamine + H2O + Xanthosine 5-phosphate => AMP + L-glutamate(1-) + GMP + 2 H+ + Diphosphate | cytosol | 6.3.5.2 | 944562.4.peg.474 | -
5-Nucleotidase (GMP) | GMP + H2O => Guanosine + phosphate | cytosol | 3.1.3.5 | - | -
Guanosine ribohydrolase | Guanosine + H2O => Guanine + D-ribose | cytosol | 3.2.2.1, 3.2.2.8 | g.28499.CDS.541 or g.28499.CDS.604 or g.28499.CDS.330 or g.28499.CDS.308 or g.28499.CDS.1262 | -
5-Nucleotidase (XMP) | H2O + Xanthosine 5-phosphate => phosphate + xanthosine | cytosol | 3.1.3.5 | - | -
Xanthosine hydrolase | H2O + xanthosine => D-ribose + Xanthine | cytosol | 3.2.2.1 | g.28499.CDS.604 or g.28499.CDS.330 or g.28499.CDS.1262 or g.28499.CDS.308 or g.28499.CDS.541 | -

Subsystem: Nucleotide interconversion